One subsystem of ModelinRefCondition_for (SystemsBioinformatics/cbmpy), a genome-scale metabolic model of an organism or community that the file does not name: 35 reactions.
The model file names no subsystems; reactions are grouped by the subsystem or pathway that their identifiers have in BiGG, VMH, KEGG or MetaCyc, so a group may be only a fragment of its pathway.

1. ETOHtpp
   Ethanol [periplasm] ⇌ Ethanol [cytosol]

2. D-fructose transport in via proton symport (periplasm)
   H+ [periplasm] + D-Fructose [periplasm] → H+ [cytosol] + D-Fructose [cytosol]

3. sucrose ABC transporter (periplasm)
   ATP [cytosol] + H2O [cytosol] + Sucrose [periplasm] → ADP [cytosol] + H+ [cytosol] + Phosphate [cytosol] + Sucrose [cytosol]

4. pyruvate transport via diffusion (periplasm to cytosol)
   H+ [periplasm] + Pyruvate [periplasm] ⇌ H+ [cytosol] + Pyruvate [cytosol]

5. spermidine transport in via proton symport
   H+ [periplasm] + Spermidine [periplasm] → H+ [cytosol] + Spermidine [cytosol]

6. alpha-ketoglutarate transport via diffusion (periplasm to cytosol)
   H+ [periplasm] + 2-Oxoglutarate [periplasm] ⇌ H+ [cytosol] + 2-Oxoglutarate [cytosol]

7. Cobalt (Co+2) ABC transporter (periplasm)
   ATP [cytosol] + H2O [cytosol] + Co2+ [periplasm] → ADP [cytosol] + H+ [cytosol] + Phosphate [cytosol] + Co2+ [cytosol]

8. ARGDH
   H2O [cytosol] + L-Arginine [cytosol] + Flavin adenine dinucleotide oxidized [cytosol] → Ammonium [cytosol] + 5-Guanidino-2-oxopentanoate [cytosol] + FADH2 [extracellular space]

9. Photon transport ext
   Photon [extracellular space] ⇌ Photon [periplasm]

10. Photon transport pp
   Photon [periplasm] ⇌ Photon [cytosol]

11. Copper (Cu+2) ABC transporter (periplasm)
   ATP [cytosol] + H2O [cytosol] + Cu2+ [periplasm] → ADP [cytosol] + H+ [cytosol] + Phosphate [cytosol] + Cu2+ [cytosol]

12. Copper (Cu+2) ABC transporter (periplasm), EC 3.6.3, 3.6.3.4
   ATP [cytosol] + H2O [cytosol] + Cu2+ [cytosol] → ADP [cytosol] + H+ [cytosol] + Phosphate [cytosol] + Cu2+ [thylakoid lumen]

13. Active co2 transporter facilitator (tilacoide)
   3 H+ [cytosol] + H2O [cytosol] + Nicotinamide adenine dinucleotide phosphate - reduced [cytosol] + Plastoquinone [thylakoid lumen] + CO2 [periplasm] → Nicotinamide adenine dinucleotide phosphate [cytosol] + Bicarbonate [cytosol] + 3 H+ [thylakoid lumen] + Plastoquinol [thylakoid lumen]

14. succinate transport via diffusion (periplasm to cytosol)
   H+ [periplasm] + Succinate [periplasm] ⇌ H+ [cytosol] + Succinate [cytosol]

15. SUCD2pp
   Plastoquinone [periplasm] + FADH2 [extracellular space] → Plastoquinol [periplasm] + Flavin adenine dinucleotide oxidized [cytosol]

16. glycine transport via ABC system
   ATP [cytosol] + H2O [cytosol] + Glycine [periplasm] → ADP [cytosol] + H+ [cytosol] + Phosphate [cytosol] + Glycine [cytosol]

17. Glucosylglycerol transport via diffusion (extracellular to periplasm)
   2-(beta-D-Glucosyl)-sn-glycerol [extracellular space] ⇌ 2-(beta-D-Glucosyl)-sn-glycerol [periplasm]

18. Glucosylglycerol ABC transporter (periplasm)
   ATP [cytosol] + H2O [cytosol] + 2-(beta-D-Glucosyl)-sn-glycerol [periplasm] → ADP [cytosol] + H+ [cytosol] + Phosphate [cytosol] + 2-(beta-D-Glucosyl)-sn-glycerol [cytosol]

19. pyruvate transport via diffusion (periplasm to cytosol)
   H+ [periplasm] + Citrate [periplasm] ⇌ H+ [cytosol] + Citrate [cytosol]

20. SUCD2u
   Plastoquinone [thylakoid lumen] + FADH2 [extracellular space] → Plastoquinol [thylakoid lumen] + Flavin adenine dinucleotide oxidized [cytosol]

21. Ni (Ni+2) transport via diffusion (extracellular to periplasm)
   nickel [extracellular space] ⇌ nickel [periplasm]

22. Nickle (Ni+2) ABC transporter (periplasm)
   ATP [cytosol] + H2O [cytosol] + nickel [periplasm] → ADP [cytosol] + H+ [cytosol] + Phosphate [cytosol] + nickel [cytosol]

23. L-serine transport via ABC system (periplasm)
   ATP [cytosol] + H2O [cytosol] + L-Serine [periplasm] → ADP [cytosol] + H+ [cytosol] + Phosphate [cytosol] + L-Serine [cytosol]

24. NDH2_pp
   H+ [cytosol] + Nicotinamide adenine dinucleotide - reduced [cytosol] + Plastoquinone [periplasm] → Nicotinamide adenine dinucleotide [cytosol] + Plastoquinol [periplasm]

25. Malate transport via diffusion (periplasm to cytosol)
   H+ [periplasm] + L-Malate [periplasm] ⇌ H+ [cytosol] + L-Malate [cytosol]

26. Potasium transport via diffusion (extracellular to periplasm)
   potassium [extracellular space] ⇌ potassium [periplasm]

27. Potasium ireversible transport (periplasm)
   H+ [periplasm] + potassium [periplasm] → H+ [cytosol] + potassium [cytosol]

28. TRAP system glutamate simport (periplasm)
   H+ [periplasm] + L-Glutamate [periplasm] → H+ [cytosol] + L-Glutamate [cytosol]

29. fumarate transport via diffusion (periplasm to cytosol)
   H+ [periplasm] + Fumarate [periplasm] ⇌ H+ [cytosol] + Fumarate [cytosol]

30. Active co2 transporter facilitator (periplasm)
   3 H+ [cytosol] + H2O [cytosol] + Nicotinamide adenine dinucleotide phosphate - reduced [cytosol] + Plastoquinone [periplasm] + CO2 [periplasm] → Nicotinamide adenine dinucleotide phosphate [cytosol] + Bicarbonate [cytosol] + 3 H+ [periplasm] + Plastoquinol [periplasm]

31. O2 transport (diffusion), pp
   O2 [periplasm] ⇌ O2 [cytosol]

32. BiomassPept
   Peptidoglycan subunit of Synechocystis sp. PCC8603 [periplasm] + 0.83 ATP [cytosol] + 0.83 H2O [cytosol] → 0.83 ADP [cytosol] + 0.83 Phosphate [cytosol] + 0.83 H+ [cytosol] + Biomass Peptidoglycan [periplasm]

33. 23DBtex
   butane-2,3-diol [extracellular space] ⇌ butane-2,3-diol [periplasm]

34. 23DBtpp
   butane-2,3-diol [periplasm] ⇌ butane-2,3-diol [cytosol]

35. iron (III) transport via ABC system, EC 3.6.3.30
   ATP [cytosol] + H2O [cytosol] + Fe3+ [periplasm] → ADP [cytosol] + H+ [cytosol] + Phosphate [cytosol] + Fe3+ [cytosol]

Subsystem: Transport